One subsystem of AGORA2 Klebsiella pneumoniae subsp pneumoniae ST258 K28BO, a genome-scale metabolic model of Klebsiella pneumoniae subsp pneumoniae ST258 K28BO, version 2.01: 10 reactions and 9 genes.
Reactions are grouped by the subsystem they have in other AGORA2 strains.

reaction | equation | compartment | EC | gene rule | PMID
UDP-apiose:apigenin 7-O-beta-D-glucoside 2-O-beta-D-apiofuranosyltransferase | Apigenin 7-O-beta-D-glucoside + UDP-apiose <-> Apigenin 7-O-[beta-D-apiosyl-(1->2)-beta-D-glucoside] + H+ + UDP | cytoplasm | - | BN427_RS17850 | -
arabinotriose arabinosidase, periplasmatic | Arabinotriose + 2 H2O -> 3 L-arabinose | periplasm | - | - | -
ATP:L-arabinose 1-phosphotransferase | L-arabinose + ATP <-> ADP + beta-L-Arabinose 1-phosphate | cytoplasm | - | WP_002882885.1 or BN427_RS07115 | -
a-galactosidase (stachyose) | H2O + Stachyose <-> D-Galactose + Raffinose | cytoplasm | 3.2.1.22 | BN427_RS07165 or BN427_RS09160 or WP_004151861.1 | -
Raffinose galactohydrolase | H2O + Raffinose -> D-Galactose + Sucrose | cytoplasm | 3.2.1.22 | BN427_RS07165 or WP_004151861.1 or BN427_RS09160 | -
sucrose hydrolyzing enzyme | H2O + Sucrose -> D-Fructose + D-glucose | cytoplasm | 3.2.1.26 | - | -
raffinose hydrolyzing enzyme | H2O + Raffinose -> D-Fructose + Melibiose | cytoplasm | 3.2.1.26 | - | -
a-galactosidase (melibiose) | H2O + Melibiose -> D-Galactose + D-glucose | cytoplasm | 3.2.1.22 | BN427_RS07165 or WP_004151861.1 or BN427_RS09160 | -
Vicianin hydrolase | Benzaldehyde cyanohydrin + Vicianose <-> H2O + (R)-Vicianin | cytoplasm | - | BN427_RS04920 or BN427_RS25370 or BN427_RS03305 | -
Xylotetraose degradation | 4 H2O + Xylooligosaccharide, xylotetraose -> 4 aldehydo-D-xylose | cytoplasm | - | - | -

Genes: BN427_RS17850, WP_002882885.1, BN427_RS07115, BN427_RS07165, WP_004151861.1, BN427_RS09160, BN427_RS04920, BN427_RS25370, BN427_RS03305

Subsystem: Plant polysaccharide degradation